# Cardiolipin Biosynthesis CL(i-15:0/16:0/i-17:0/20:0) (PW321678)

Organism: Mus musculus
Category: Metabolic
Propagated by homology from PW237816

## Summary
Cardiolipin (CL) is an important component of the inner mitochondrial membrane where it constitutes about 20% of the total lipid composition. It is essential for the optimal function of numerous enzymes that are involved in mitochondrial energy metabolism (Wikipedia). Cardiolipin biosynthesis occurs mainly in the mitochondria, but there also exists an alternative synthesis route for CDP-diacylglycerol that takes place in the endoplasmic reticulum. This second route may supplement this pathway. All membrane-localized enzymes are coloured dark green in the image. First, dihydroxyacetone phosphate (or glycerone phosphate) from glycolysis is used by the cytosolic enzyme glycerol-3-phosphate dehydrogenase [NAD(+)] to synthesize sn-glycerol 3-phosphate. Second, the mitochondrial outer membrane enzyme glycerol-3-phosphate acyltransferase esterifies an acyl-group to the sn-1 position of sn-glycerol 3-phosphate to form 1-acyl-sn-glycerol 3-phosphate (lysophosphatidic acid or LPA). Third, the enzyme 1-acyl-sn-glycerol-3-phosphate acyltransferase converts LPA into phosphatidic acid (PA or 1,2-diacyl-sn-glycerol 3-phosphate) by esterifying an acyl-group to the sn-2 position of the glycerol backbone. PA is then transferred to the inner mitochondrial membrane to continue cardiolipin synthesis. Fourth, magnesium-dependent phosphatidate cytidylyltransferase catalyzes the conversion of PA into CDP-diacylglycerol. Fifth, CDP-diacylglycerol--glycerol-3-phosphate 3-phosphatidyltransferase synthesizes phosphatidylglycerophosphate (PGP). Sixth, phosphatidylglycerophosphatase and protein-tyrosine phosphatase dephosphorylates PGP to form phosphatidylglycerol (PG). Last, cardiolipin synthase catalyzes the synthesis of cardiolipin by transferring a phosphatidyl group from a second CDP-diacylglycerol to PG. It requires a divalent metal cation cofactor.

## Reactions among these elements
1. Dihydroxyacetone phosphate + NADH => Glycerol 3-phosphate + NAD; enzyme: Glycerol-3-phosphate dehydrogenase [NAD(+)], cytoplasmic (Gpd1)
2. Isopentadecanoyl-CoA + Glycerol 3-phosphate => Coenzyme A + LysoPA(i-15:0/0:0); enzyme: Glycerol-3-phosphate acyltransferase

## Proteins
Glycerol-3-phosphate dehydrogenase [NAD(+)], cytoplasmic (Gpd1, P13707); Glycerol-3-phosphate dehydrogenase [NAD(+)], cytoplasmic (Gpd1, Q5DTS5); 1-Acyl-sn-glycerol-3-phosphate acyltransferase epsilon (Agpat5, Q9D1E8); 1-acyl-sn-glycerol-3-phosphate acyltransferase epsilon (Agpat5, Q8CGN6); Phosphatidate cytidylyltransferase 2 (Cds2, Q99L43); Phosphatidate cytidylyltransferase 2 (Cds2, Q6NSU1); CDP-diacylglycerol--glycerol-3-phosphate 3-phosphatidyltransferase, mitochondrial (Pgs1, Q8BHF7); CDP-diacylglycerol--glycerol-3-phosphate 3-phosphatidyltransferase, mitochondrial (Pgs1, Q8R4R7); Phosphatidylglycerophosphatase and protein-tyrosine phosphatase 1 (Ptpmt1, Q66GT5); Phosphatidylglycerophosphatase and protein-tyrosine phosphatase 1 (Ptpmt1, Q9D622); Glycerol-3-phosphate acyltransferase; Cardiolipin synthase

## Genes in the diagram
Gpam, Crls1

## Metabolites
Coenzyme A; Cytidine monophosphate; Cytidine triphosphate; Dihydroxyacetone phosphate; Glycerol 3-phosphate; Hydrogen Ion; Isopentadecanoyl-CoA; LysoPA(i-15:0/0:0); NAD; NADH; PA(i-15:0/16:0); PG(16:0/16:0); Phosphate; Pyrophosphate; Water